['Glutathione metabolism'] in an organism or community that the file does not name
Subsystem of Empty model structure (CompBtBs/COBRAxy), a genome-scale metabolic model of an organism or community that the file does not name. It holds 4 reactions and 5 genes.

reaction | equation | compartment | EC | gene rule | PMID
TrasportGSH | GSHc [cytosol] + Pim [mitochondrium] <=> GSHm [mitochondrium] + Pic [cytosol] | several | - | G_HGNC:10980 [HGNC:10980] | -
GPmit | 2 GSHm + H2O2m => GSSGm + 2 H2Om | mitochondrium | 1.11.1.9 | G_HGNC:9354 [HGNC:9354] or G_HGNC:4556 [HGNC:4556] or G_HGNC:4553 [HGNC:4553] | -
mGSRnadh | GSSGm + Hm + NADHm => 2 GSHm + NADm | mitochondrium | 1.8.1.7 | G_HGNC:4623 [HGNC:4623] | -
mGSRnadph | GSSGm + Hm + NADPHm => 2 GSHm + NADPm | mitochondrium | 1.8.1.7 | G_HGNC:4623 [HGNC:4623] | -